One subsystem of SRR9274978.asm1 (Gibbons-Lab/2021_microbiome_course_data), a genome-scale metabolic model of an organism or community that the file does not name: 42 reactions and 24 genes.
The model file names no subsystems; reactions are grouped by the subsystem or pathway that their identifiers have in BiGG, VMH, KEGG or MetaCyc, so a group may be only a fragment of its pathway.

- (S)-2-Acetolactate => 2-Oxo-3-hydroxyisovalerate in the cytosol. 2-Acetolactate methylmutase, encoded by k141_104_82.
- (R)-2,3-Dihydroxy-3-methylbutanoate + Nicotinamide adenine dinucleotide phosphate <=> 2-Oxo-3-hydroxyisovalerate + H+ + Nicotinamide adenine dinucleotide phosphate - reduced in the cytosol. (R)-2,3-Dihydroxy-3-methylbutanoate:NADP+ oxidoreductase, encoded by k141_104_82.
- 2 methylbutyraldehyde + H2O + Nicotinamide adenine dinucleotide <=> 2 methyl butanoic acid + 2 H+ + Nicotinamide adenine dinucleotide - reduced in the cytosol. 2 methylbutanal dehydrogenase acid forming, no gene assigned.
- (S)-2-Acetolactate + Thiamine diphosphate <=> Hydroxy ethyl Thiamin diphosphate + Pyruvate in the cytosol. Acetolactate synthase (EC 2.2.1.6), encoded by k141_104_238.
- O-Acetyl-L-serine + Reduced thioredoxin + Thiosulfate => Acetate + L-Cysteine + Sulfite + Oxidized thioredoxin + H+ in the cytosol. O3-Acetyl-L-serine acetate-lyase (adding hydrogen sulfide), encoded by k141_108_137.
- 2-Oxoglutarate + L-Cysteine => L-Glutamate + Mercaptopyruvate in the cytosol. Aspartate transaminase, encoded by k141_104_262.
- Ala L glu L + H2O <=> L-Alanine + L-Glutamate in the cytosol. Aminopeptidase, encoded by k141_100_213.
- L-Alanine + H2O + Nicotinamide adenine dinucleotide => H+ + Nicotinamide adenine dinucleotide - reduced + Ammonium + Pyruvate in the cytosol. L-alanine dehydrogenase (EC 1.4.1.1), encoded by k141_108_397.
- Ala L asp L + H2O <=> L-Alanine + L-Aspartate in the cytosol. Aminopeptidase, encoded by k141_100_213.
- H2O + H+ + Met L ala L C8H16N2O3S <=> L-Alanine + L-Methionine in the cytosol. Aminopeptidase, encoded by k141_100_213.
- Gly asp L + H2O <=> L-Aspartate + Glycine in the cytosol. Aminopeptidase, encoded by k141_100_213.
- L-Aspartate + ATP + L-Citrulline => AMP + N(omega)-(L-Arginino)succinate + Diphosphate + H+ in the cytosol. Argininosuccinate synthase, reversible, encoded by k141_100_34.
- Gly asn L + H2O <=> L-Asparagine + Glycine in the cytosol. Aminopeptidase, encoded by k141_100_213.
- Gly glu L + H2O <=> L-Glutamate + Glycine in the cytosol. Aminopeptidase, encoded by k141_100_213.
- N2-Acetyl-L-ornithine + L-Glutamate <=> N-Acetyl-L-glutamate + Ornithine in the cytosol. Ornithine transacetylase (EC 2.3.1.35), encoded by k141_100_39.
- Carbamoyl phosphate + Ornithine <=> L-Citrulline + H+ + Phosphate in the cytosol. Ornithine carbamoyltransferase, encoded by k141_100_36.
- Gly pro L C7H12N2O3 + H2O => Glycine + H+ + L-Proline in the cytosol. Aminopeptidase, encoded by k141_100_213.
- H2O + Proline-histidine-glutamine tripeptide => L-Glutamate + L-Histidine + L-Proline in the cytosol. Aminopeptidase, encoded by k141_100_213.
- H2O + Serine-glutamine-glycine tripeptide => L-Glutamate + Glycine + L-Serine in the cytosol. Aminopeptidase, encoded by k141_100_213.
- 2 ATP + L-Glutamine + H2O + Bicarbonate => 2 ADP + Carbamoyl phosphate + L-Glutamate + 2 H+ + Phosphate in the cytosol. Carbamoyl-phosphate synthase (glutamine-hydrolysing), encoded by k141_108_186 and k141_108_187.
- O-Acetyl-L-serine + L-Homocysteine => Acetate + L-Cystathionine + H+ in the cytosol. Cystathionine gamma-lyase, encoded by k141_108_138.
- 2-Dehydro-3-deoxy-D-arabino-heptonate 7-phosphate => 3-Dehydroquinate + Phosphate in the cytosol. 3-dehydroquinate synthase, encoded by k141_108_377.
- ATP + L-Homoserine => ADP + O-Phospho-L-homoserine + H+ in the cytosol. Homoserine kinase, encoded by k141_105_83.
- 3-Carboxy-2-hydroxy-4-methylpentanoate + Nicotinamide adenine dinucleotide => (2S)-2-isopropyl-3-oxosuccinate + H+ + Nicotinamide adenine dinucleotide - reduced in the cytosol. 3-isopropylmalate dehydrogenase, encoded by k141_103_45.
- (2S)-2-isopropyl-3-oxosuccinate + H+ => 4-Methyl-2-oxopentanoate + CO2 in the cytosol. (2S)-2-isopropyl-3-oxosuccinate decarboxylation (spontaneous), no gene assigned.
- L-Histidinol + Nicotinamide adenine dinucleotide => H+ + L-Histidinal + Nicotinamide adenine dinucleotide - reduced in the cytosol. L-Histidinol NAD oxidoreductase, encoded by k141_100_259.
- H2O + L-Histidinal + Nicotinamide adenine dinucleotide => 2 H+ + L-Histidine + Nicotinamide adenine dinucleotide - reduced in the cytosol. L-Histidinal NAD oxidoreductase, encoded by k141_100_259.
- S-Adenosyl-L-homocysteine + H+ + 5 Methyltetrahydropteroyltri L glutamate C25H36N8O12 <=> S-Adenosyl-L-methionine + Tetrahydropteroyltri L glutamate C24H34N8O12 in the cytosol. 5-methyltetrahydropteroyltriglutamate methyltransferase, encoded by k141_108_431.
- Glyceraldehyde 3-phosphate + L-Glutamine + Alpha-D-Ribose 5-phosphate => L-Glutamate + 3 H2O + H+ + Phosphate + Pyridoxal 5'-phosphate in the cytosol. Pyridoxal-5-phosphate synthase, encoded by k141_105_91 and k141_105_92.
- Glyceraldehyde 3-phosphate + L-Glutamine + D-Ribulose 5-phosphate => L-Glutamate + 3 H2O + H+ + Phosphate + Pyridoxal 5'-phosphate in the cytosol. Pyridoxal-5-phosphate synthase, encoded by k141_105_91 and k141_105_92.
- H2O + 1-(5-Phosphoribosyl)-ATP => Diphosphate + 1-(5-Phosphoribosyl)-AMP + H+ in the cytosol. Phosphoribosyl-ATP pyrophosphatase, encoded by k141_108_462.
- Phosphoenolpyruvate + Shikimate 5-phosphate <=> 5-O-(1-Carboxyvinyl)-3-phosphoshikimate + Phosphate in the cytosol. 3-phosphoshikimate 1-carboxyvinyltransferase, no gene assigned.
- 5-O-(1-Carboxyvinyl)-3-phosphoshikimate => Chorismate + Phosphate in the cytosol. Chorismate synthase, encoded by k141_108_376.
- 2-Methylbutanoyl-CoA + Phosphate => 2 methylbutanoyl p + Coenzyme A in the cytosol. 2 oxobutanoyl coa phosphotransacetylation, encoded by k141_108_359.
- 2 methylbutanoyl p + ADP => 2 methyl butanoic acid + ATP in the cytosol. 2 methylbutanoyl p acyl kinase, encoded by k141_108_360.
- Isovaleryl-CoA + Phosphate => Coenzyme A + Isovaleryl phosphate in the cytosol. Isovaleryl coa phosphotransacetylation, encoded by k141_108_359.
- ADP + Isovaleryl phosphate => 3 methylbutanoic acid + ATP in the cytosol. Isovaleryl p acyl kinase, encoded by k141_108_360.
- Isobutyryl-CoA + Phosphate => Coenzyme A + Isobutyryl phosphate in the cytosol. Isobutyryl phosphotransacetylase, encoded by k141_108_359.
- ADP + Isobutyryl phosphate => 2 methylpropanoic acid + ATP in the cytosol. Isobutyryl p acyl kinase, encoded by k141_108_360.
- 2 methylpropanoic acid [cytosol] + H+ [cytosol] <=> 2 methylpropanoic acid [extracellular space] + H+ [extracellular space]. 2 methylpropanoic acid transport H symport, no gene assigned.
- H2O + L-Threonine O-3-phosphate <=> Phosphate + L-Threonine in the cytosol. Phospho-threonine phosphatase, encoded by k141_104_50.
- O2 + Phenylpyruvate => Benzaldehyde + H+ + Oxalate in the cytosol. Phenylpyruvate oxidation chemical, no gene assigned.

Subsystem: Amino Acid Metabolism